ubiquinol-6 biosynthesis from 4-hydroxybenzoate (eukaryotic) in Phaeodactylum tricornutum
Subsystem of 16bestgem Phaeodactylum tricornutum, a genome-scale metabolic model of Phaeodactylum tricornutum. It holds 3 reactions and 3 genes.

- all-trans-hexaprenyl diphosphate + 4-Hydroxybenzoate → 4-hydroxy-3-hexaprenylbenzoate + diphosphate in the cytosol. rxn03894, encoded by PHATRDRAFT_12269.
- S-adenosyl-L-methionine + 3-demethylubiquinol-6 → H+ + ubiquinol-6 + S-adenosyl-L-homocysteine in the cytosol. 3-demethylubiquinol-6 3-O-methyltransferase, encoded by PHATRDRAFT_9984.
- 2-all trans-hexaprenyl-6-methoxyhydroquinone + S-adenosyl-L-methionine → H+ + 2-all-trans-hexaprenyl-6-methoxy-3-methyl-1,4-benzoquinol + S-adenosyl-L-homocysteine in the cytosol. RXN3O-54, encoded by PHATRDRAFT_47199.

Genes: PHATRDRAFT_12269, PHATRDRAFT_9984, PHATRDRAFT_47199